One subsystem of filtered-Reactions.tbl (DriesClose/Validation-PaRMMoSaHN), a genome-scale metabolic model of an organism or community that the file does not name: 6 reactions and 4 genes.

1. NAD+ phosphohydrolase, EC 3.6.1.23, 3.6.1.9, 3.6.1.19
   H2O + NAD => 2 H+ + AMP + Nicotinamide ribonucleotide  (cytosol)
   Genes: KMAKEL_02115 or KMAKEL_02120
   KEGG R00103; MetaNetX MNXR101861

2. deamido-NAD+:ammonia ligase (AMP-forming), EC 6.3.5.1
   NH3 + ATP + Deamido-NAD => 2 H+ + NAD + AMP + PPi  (cytosol)
   Genes: KMAKEL_14305
   KEGG R00189; MetaNetX MNXR101897

3. Deamido-NAD+:L-glutamine amido-ligase (AMP-forming), EC 6.3.5.1
   H2O + ATP + L-Glutamine + Deamido-NAD => 2 H+ + NAD + L-Glutamate + AMP + PPi  (cytosol)
   Genes: KMAKEL_14305
   KEGG R00257; MetaNetX MNXR97678

4. Nicotinate D-ribonucleotide:diphosphate phosphoribosyltransferase, EC 6.3.4.21, 2.4.2.11
   PRPP + Niacin => PPi + Nicotinate ribonucleotide  (cytosol)
   Genes: KMAKEL_07690

5. Deamino-NAD+ nucleotidohydrolase, EC 3.6.1.23, 3.6.1.9, 3.6.1.19
   H2O + Deamido-NAD => 2 H+ + AMP + Nicotinate ribonucleotide  (cytosol)
   Genes: KMAKEL_02115 or KMAKEL_02120
   KEGG R03004; MetaNetX MNXR97624

6. nicotinic acid mononucleotide pyrophosphorylase, EC 6.3.4.21, 2.4.2.11
   H2O + ATP + PRPP + Niacin => H+ + ADP + Phosphate + PPi + Nicotinate ribonucleotide  (cytosol)
   Genes: KMAKEL_07690
   KEGG R01724; MetaNetX MNXR101909

Subsystem: NAD salvage pathway I (PNC VI cycle)